One subsystem of SRR9222488.asm1 (Gibbons-Lab/2021_microbiome_course_data), a genome-scale metabolic model of an organism or community that the file does not name: 6 reactions and 3 genes.
The model file names no subsystems; reactions are grouped by the subsystem or pathway that their identifiers have in BiGG, VMH, KEGG or MetaCyc, so a group may be only a fragment of its pathway.

1. Benzylsuccinate synthase, EC 4.1.99.11
   Fumarate + Toluene <-> Benzylsuccinate  (cytosol)
   Genes: k79_74_40

2. 2-[hydroxy(phenyl)methyl]-succinyl-CoA dehydrogenase
   (Hydroxymethylphenyl)succinyl-CoA + Nicotinamide adenine dinucleotide <-> H+ + Nicotinamide adenine dinucleotide - reduced + O-Succinylbenzoyl-CoA  (cytosol)
   Genes: k79_113_55 and k79_17_54

3. Benzoylsuccinyl-CoA thiolase
   Coenzyme A + 4 H+ + O-Succinylbenzoyl-CoA <-> Benzoyl-CoA + Succinyl-CoA  (cytosol)

4. 4-hydroxybenzaldehyde dehydrogenase, EC 1.2.1.28, 1.2.1.64
   4-Hydroxybenzaldehyde + H2O + Nicotinamide adenine dinucleotide <-> 4-Hydroxybenzoate + 2 H+ + Nicotinamide adenine dinucleotide - reduced  (cytosol)

5. Benzaldehyde dehydrogenase, EC 1.2.1.28, 1.2.1.29
   Benzaldehyde + H2O + Nicotinamide adenine dinucleotide <-> Benzoate + 2 H+ + Nicotinamide adenine dinucleotide - reduced  (cytosol)

6. Benzoate CoA ligase, EC 6.2.1.25
   ATP + Benzoate + Coenzyme A + 4 H+ -> AMP + Benzoyl-CoA + Diphosphate  (cytosol)

Genes: k79_74_40, k79_113_55, k79_17_54

Subsystem: Aromatic Compound degradation